Histidine metabolism in Sutterella sp. KLE1602
Subsystem of 1574262.0 (lanl/friendlyNets), a genome-scale metabolic model of Sutterella sp. KLE1602. It holds 12 reactions and 11 genes.
The model file names no subsystems; reactions are grouped by the subsystem or pathway that their identifiers have in BiGG, VMH, KEGG or MetaCyc, so a group may be only a fragment of its pathway.

1. 5-Amino-2-oxopentanoate:2-oxoglutarate aminotransferase (rxn02320_c0), EC 2.6.1.9
   2-Oxoglutarate + L-histidinol-phosphate ⇌ imidazole acetol-phosphate + L-Glutamate  (cytosol)
   Genes: WP_005434836.1 or WP_062331716.1

2. 1-(5-phospho-D-ribosyl)-ATP:diphosphate phospho-alpha-D-ribosyl-transferase (rxn00789_c0), EC 2.4.2.17
   ATP + PRPP → Phosphoribosyl-ATP + PPi + H+  (cytosol)
   Genes: WP_062330654.1

3. Phosphoribosyl-ATP pyrophosphohydrolase (rxn02834_c0), EC 3.6.1.31
   H2O + Phosphoribosyl-ATP → PPi + 2 H+ + Phosphoribosyl-AMP  (cytosol)
   Genes: WP_005434822.1

4. 1-(5-phospho-D-ribosyl)-AMP 1,6-hydrolase (rxn02835_c0), EC 3.5.4.19
   Phosphoribosyl-AMP + H2O ⇌ phosphoribosylformiminoaicar-phosphate  (cytosol)
   Genes: WP_005434822.1

5. N-(5'-Phospho-D-ribosylformimino)-5-amino-1- (5''-phospho-D-ribosyl)-4-imidazolecarboxamide ketol-isomerase (rxn03175_c0), EC 5.3.1.16
   H+ + phosphoribosylformiminoaicar-phosphate ⇌ phosphoribulosylformimino-AICAR-phosphate  (cytosol)
   Genes: WP_005434829.1

6. Imidazole-glycerol-3-phosphate synthase (rxn03135_c0), EC 2.4.2.-, 4.1.3.-, 4.3.2.10
   L-Glutamine + phosphoribulosylformimino-AICAR-phosphate → D-erythro-imidazol-glycerol-phosphate + L-Glutamate + 2 H+ + AICAR  (cytosol)
   Genes: WP_062330657.1 or WP_005434824.1

7. D-erythro-1-(Imidazol-4-yl)glycerol 3-phosphate hydro-lyase (rxn02473_c0), EC 4.2.1.19
   D-erythro-imidazol-glycerol-phosphate → H2O + imidazole acetol-phosphate  (cytosol)
   Genes: WP_005434833.1

8. L-Histidinol-phosphate phosphohydrolase (rxn02160_c0), EC 3.1.3.15
   H2O + L-histidinol-phosphate → L-Histidinol + Phosphate  (cytosol)
   Genes: WP_005434833.1

9. L-Histidinol:NAD+ oxidoreductase (rxn02159_c0), EC 1.1.1.23
   NAD + L-Histidinol ⇌ L-Histidinal + NADH + H+  (cytosol)
   Genes: WP_005434837.1

10. L-Histidinal:NAD+ oxidoreductase (rxn00863_c0), EC 1.1.1.23
   H2O + NAD + L-Histidinal → NADH + 2 H+ + L-Histidine  (cytosol)
   Genes: WP_005434837.1

11. L-histidine ammonia-lyase (urocanate-forming) (rxn00867_c0), EC 4.3.1.3
   L-Histidine → Urocanate + NH3  (cytosol)
   Genes: WP_062334591.1

12. Imidazole acetaldehyde:NAD+ oxidoreductase (rxn02853_c0), EC 1.2.1.3
   Imidazole acetaldehyde + H2O + NAD → 4-Imidazoleacetate + NADH + 2 H+  (cytosol)
   Genes: WP_062334575.1